Terpenoid backbone biosynthesis in Enterococcus faecalis B2864
Subsystem of AGORA2 Enterococcus faecalis B2864, a genome-scale metabolic model of Enterococcus faecalis B2864, version 2.01. It holds 12 reactions and 6 genes.

1. 1-deoxy-D-xylulose 5-phosphate synthase, EC 4.1.3.37
   Glyceraldehyde 3-phosphate + H+ + Pyruvate -> CO2 + 1-deoxy-D-xylulose 5-phosphate  (cytosol)

2. 1-deoxy-D-xylulose reductoisomerase, EC 1.1.1.267
   1-deoxy-D-xylulose 5-phosphate + H+ + NADPH -> 2-C-methyl-D-erythritol 4-phosphate + NADP+  (cytosol)

3. 2-C-methyl-D-erythritol 4-phosphate cytidylyltransferase, EC 2.7.7.60
   2-C-methyl-D-erythritol 4-phosphate + CTP + H+ -> 4-(cytidine 5-diphospho)-2-C-methyl-D-erythritol + Diphosphate  (cytosol)
   Genes: SOQ_RS15310

4. 4-(cytidine 5-diphospho)-2-C-methyl-D-erythritol kinase, EC 2.7.1.148
   4-(cytidine 5-diphospho)-2-C-methyl-D-erythritol + ATP -> 2-phospho-4-(cytidine 5-diphospho)-2-C-methyl-D-erythritol + ADP + H+  (cytosol)
   Genes: SOQ_RS04470

5. 2-C-methyl-D-erythritol 2,4-cyclodiphosphate synthase, EC 4.6.1.12
   2-phospho-4-(cytidine 5-diphospho)-2-C-methyl-D-erythritol -> 2-C-methyl-D-erythritol 2,4-cyclodiphosphate + CMP  (cytosol)
   Genes: SOQ_RS04425

6. 2C-methyl-D-erythritol 2,4 cyclodiphosphate dehydratase, EC 1.17.7.1
   2-C-methyl-D-erythritol 2,4-cyclodiphosphate + NADH -> 1-hydroxy-2-methyl-2-(E)-butenyl 4-diphosphate + H2O + NAD+  (cytosol)

7. 1-hydroxy-2-methyl-2-(E)-butenyl 4-diphosphate reductase (dmpp), EC 1.17.1.2
   1-hydroxy-2-methyl-2-(E)-butenyl 4-diphosphate + H+ + NADH -> Dimethylallyl diphosphate + H2O + NAD+  (cytosol)

8. geranylgeranyltranstransferase, EC 2.5.1.81
   2-trans,6-trans,10-trans-geranylgeranyl diphosphate(3-) + Isopentenyl diphosphate -> all-trans-Pentaprenyl diphosphate + Diphosphate  (cytosol)
   Genes: (SOQ_RS14730 or SOQ_RS20395) or SOQ_RS20390

9. trans-pentaprenyltranstransferase, EC 2.5.1.90
   Isopentenyl diphosphate + all-trans-Pentaprenyl diphosphate -> all-trans-Hexaprenyl diphosphate + Diphosphate  (cytosol)
   Genes: (SOQ_RS20395 or SOQ_RS14730) or SOQ_RS20390

10. trans-hexaprenyltranstransferase, EC 2.5.1.30
   all-trans-Hexaprenyl diphosphate + Isopentenyl diphosphate -> all-trans-Heptaprenyl diphosphate + Diphosphate  (cytosol)
   Genes: (SOQ_RS14730 or SOQ_RS20395) and SOQ_RS20390

11. all-trans-Heptaprenyltransferase, EC 2.5.1.90
   all-trans-Heptaprenyl diphosphate + Isopentenyl diphosphate -> all-trans-Octaprenyl diphosphate + Diphosphate  (cytosol)

12. prenyl transferase, EC 2.5.1.30
   Farnesyl diphosphate + 4 Isopentenyl diphosphate -> all-trans-Heptaprenyl diphosphate + 4 Diphosphate  (cytosol)